One subsystem of Path2Models BMID000000141785, a genome-scale metabolic model of Arthrobacter sp. (strain FB24): 7 reactions and 27 genes.
The model assigns no subsystems; reactions are grouped by the KEGG pathway of their KEGG reaction, so a group may be only a fragment of its pathway. Arrows are two-way because the pipeline did not curate directions.

1. L-Glutamine amidohydrolase, EC 1.4.1.13, 1.4.7.1, 3.5.1.2, 3.5.1.38, 4.3.3.6, 6.3.5.4, 6.3.5.5
   H2O + L-glutamine zwitterion <=> NH4(+) + L-glutamate  (intracellular)
   Genes: Arth_3548 or Arth_3926 or Arth_1592 or Arth_1600 or MetaCyc_GHIF_100_MONOMER or MetaCyc_GHIF_1299_MONOMER or MetaCyc_GHIF_1418_MONOMER or MetaCyc_GHIF_1803_MONOMER or MetaCyc_GHIF_2360_MONOMER or MetaCyc_GHIF_2308_MONOMER or MetaCyc_GHIF_2309_MONOMER or MetaCyc_GHIF_3622_MONOMER or MetaCyc_GHIF_4008_MONOMER
   KEGG R00256

2. L-glutamate:NAD+ oxidoreductase (deaminating), EC 1.4.1.2, 1.4.1.3, 1.4.1.4
   H2O + NAD(+) + L-glutamate <=> H(+) + NADH(2-) + NH4(+) + 2-oxoglutarate  (intracellular)
   Genes: Arth_2699 or Arth_3505 or Arth_1423 or Arth_1691 or Arth_1692 or Arth_3157 or MetaCyc_GHIF_2763_MONOMER
   KEGG R00243

3. L-Glutamate:NADP+ oxidoreductase (deaminating), EC 1.4.1.13, 1.4.1.2, 1.4.1.3, 1.4.1.4
   H2O + NADP(+) + L-glutamate <=> H(+) + NH4(+) + 2-oxoglutarate + NADPH  (intracellular)
   Genes: Arth_3505 or Arth_1423 or Arth_1691 or Arth_1692 or Arth_2699 or Arth_3157 or MetaCyc_GHIF_3579_MONOMER
   KEGG R00248

4. D-Glutamine amidohydrolase, EC 3.5.1.2, 3.5.1.35, 3.5.1.38
   NH4(+) + D-glutamate <=> D-glutamine + H2O  (intracellular)
   Genes: Arth_3548 or Arth_3926
   KEGG R01579

5. glutamate racemase, EC 5.1.1.3
   L-glutamate <=> D-glutamate  (intracellular)
   Genes: Arth_2583 or MetaCyc_GHIF_2644_MONOMER
   KEGG R00260

6. UDP-N-acetylmuramoyl-L-alanine:D-glutamate ligase(ADP-forming), EC 6.3.2.9
   H(+) + ADP + phosphate + UDP-N-acetylmuramoyl-L-alanyl-D-glutamate(4-) <=> UDP-N-acetylmuramoyl-L-alaninate(3-) + ATP + D-glutamate  (intracellular)
   Genes: Arth_1568 or MetaCyc_GHIF_1604_MONOMER
   KEGG R02783

7. UDP-N-acetylmuramate:L-alanine ligase (ADP-forming), EC 6.3.2.8
   H(+) + UDP-N-acetylmuramoyl-L-alaninate(3-) + ADP + phosphate <=> ATP + L-alanine zwitterion + UDP-N-acetyl-alpha-D-muramate  (intracellular)
   Genes: Arth_1571 or MetaCyc_GHIF_1607_MONOMER
   KEGG R03193

Genes: Arth_2699, Arth_3505, Arth_1423, Arth_1691, Arth_1692, Arth_3157, MetaCyc_GHIF_2763_MONOMER, MetaCyc_GHIF_3579_MONOMER, Arth_3548, Arth_3926, Arth_1592, Arth_1600, MetaCyc_GHIF_100_MONOMER, MetaCyc_GHIF_1299_MONOMER, MetaCyc_GHIF_1418_MONOMER, MetaCyc_GHIF_1803_MONOMER, MetaCyc_GHIF_2360_MONOMER, MetaCyc_GHIF_2308_MONOMER, MetaCyc_GHIF_2309_MONOMER, MetaCyc_GHIF_3622_MONOMER, MetaCyc_GHIF_4008_MONOMER, Arth_1571, MetaCyc_GHIF_1607_MONOMER, Arth_1568, MetaCyc_GHIF_1604_MONOMER, Arth_2583, MetaCyc_GHIF_2644_MONOMER

Subsystem: D-Glutamine and D-glutamate metabolism